# Cardiolipin Biosynthesis CL(18:0/18:4(6Z,9Z,12Z,15Z)/18:4(6Z,9Z,12Z,15Z)/20:2(11Z,14Z)) (SMP0290261)

Organism: Mus musculus
Category: Metabolite Pathway / Metabolic

## Description
Cardiolipin (CL) is an important component of the inner mitochondrial membrane where it constitutes about 20% of the total lipid composition. It is essential for the optimal function of numerous enzymes that are involved in mitochondrial energy metabolism (Wikipedia). Cardiolipin biosynthesis occurs mainly in the mitochondria, but there also exists an alternative synthesis route for CDP-diacylglycerol that takes place in the endoplasmic reticulum. This second route may supplement this pathway. All membrane-localized enzymes are coloured dark green in the image. First, dihydroxyacetone phosphate (or glycerone phosphate) from glycolysis is used by the cytosolic enzyme glycerol-3-phosphate dehydrogenase [NAD(+)] to synthesize sn-glycerol 3-phosphate. Second, the mitochondrial outer membrane enzyme glycerol-3-phosphate acyltransferase esterifies an acyl-group to the sn-1 position of sn-glycerol 3-phosphate to form 1-acyl-sn-glycerol 3-phosphate (lysophosphatidic acid or LPA). Third, the enzyme 1-acyl-sn-glycerol-3-phosphate acyltransferase converts LPA into phosphatidic acid (PA or 1,2-diacyl-sn-glycerol 3-phosphate) by esterifying an acyl-group to the sn-2 position of the glycerol backbone. PA is then transferred to the inner mitochondrial membrane to continue cardiolipin synthesis. Fourth, magnesium-dependent phosphatidate cytidylyltransferase catalyzes the conversion of PA into CDP-diacylglycerol. Fifth, CDP-diacylglycerol--glycerol-3-phosphate 3-phosphatidyltransferase synthesizes phosphatidylglycerophosphate (PGP). Sixth, phosphatidylglycerophosphatase and protein-tyrosine phosphatase dephosphorylates PGP to form phosphatidylglycerol (PG). Last, cardiolipin synthase catalyzes the synthesis of cardiolipin by transferring a phosphatidyl group from a second CDP-diacylglycerol to PG. It requires a divalent metal cation cofactor.

## Reactions among these elements
1. Dihydroxyacetone phosphate + NADH => Glycerol 3-phosphate + NAD; enzyme: Glycerol-3-phosphate dehydrogenase [NAD(+)], cytoplasmic (Gpd1)
2. LysoPA(18:0/0:0) + Stearidonoyl-CoA => Coenzyme A + PA(18:0/18:4(6Z,9Z,12Z,15Z)); enzyme: 1-Acyl-sn-glycerol-3-phosphate acyltransferase epsilon

## Proteins
Glycerol-3-phosphate dehydrogenase [NAD(+)], cytoplasmic (Gpd1, P13707); Glycerol-3-phosphate dehydrogenase [NAD(+)], cytoplasmic (Gpd1, Q5DTS5); 1-Acyl-sn-glycerol-3-phosphate acyltransferase epsilon (Agpat5, Q9D1E8); 1-acyl-sn-glycerol-3-phosphate acyltransferase epsilon (Agpat5, Q8CGN6); Phosphatidate cytidylyltransferase 2 (Cds2, Q99L43); Phosphatidate cytidylyltransferase 2 (Cds2, Q6NSU1); CDP-diacylglycerol--glycerol-3-phosphate 3-phosphatidyltransferase, mitochondrial (Pgs1, Q8BHF7); CDP-diacylglycerol--glycerol-3-phosphate 3-phosphatidyltransferase, mitochondrial (Pgs1, Q8R4R7); Phosphatidylglycerophosphatase and protein-tyrosine phosphatase 1 (Ptpmt1, Q66GT5); Phosphatidylglycerophosphatase and protein-tyrosine phosphatase 1 (Ptpmt1, Q9D622); Glycerol-3-phosphate acyltransferase; Cardiolipin synthase

## Genes in the diagram
Gpam, Crls1

## Metabolites
Coenzyme A; Cytidine monophosphate; Cytidine triphosphate; Dihydroxyacetone phosphate; Glycerol 3-phosphate; Heptadecanoyl-CoA; Hydrogen Ion; LysoPA(18:0/0:0); NAD; NADH; PA(18:0/18:4(6Z,9Z,12Z,15Z)); PG(16:0/16:0); Phosphate; Pyrophosphate; Stearidonoyl-CoA; Water

## References
PMID 3027100, PMID 3755721, PMID 3015943, PMID 1721057, PMID 16682971, PMID 16141072